ecHuman-integrated (HanhanXioyoge/ECOMAP): Transport (part 21 of 39)
Organism: Homo sapiens
8982 reactions and 651 genes.
The model file names no subsystems; reactions are grouped by the subsystem or pathway that their identifiers have in BiGG, VMH, KEGG or MetaCyc, so a group may be only a fragment of its pathway.

4365. Transport by Pcet into Extracellular Space
   5,10-methylene-THF [extracellular] + H+ [extracellular] → 5,10-methylene-THF [cytosol] + H+ [cytosol]
   Genes: SLC46A1

4366. Transport by ABCa11 into Extracellular Space
   5,10-methylene-THF [cytosol] + ATP [cytosol] + H2O [cytosol] → 5,10-methylene-THF [extracellular] + ADP [cytosol] + H+ [cytosol] + Pi [cytosol]
   Genes: ABCB4

4367. Transport by Folr into Extracellular Space, EC 3.6.3.44
   5,10-methylene-THF [extracellular] → 5,10-methylene-THF [cytosol]
   Genes: FOLR1 or FOLR3 or FOLR2

4368. Transport by ABCa11 into Extracellular Space
   5,10-methylene-THF [cytosol] + ATP [cytosol] + H2O [cytosol] → 5,10-methylene-THF [extracellular] + ADP [cytosol] + H+ [cytosol] + Pi [cytosol]
   Genes: ABCC2

4369. Transport by ABCa11 into Extracellular Space
   5,10-methylene-THF [cytosol] + ATP [cytosol] + H2O [cytosol] → 5,10-methylene-THF [extracellular] + ADP [cytosol] + H+ [cytosol] + Pi [cytosol]
   Genes: ABCC1

4370. Transport by ABCa11 into Extracellular Space
   5,10-methylene-THF [cytosol] + ATP [cytosol] + H2O [cytosol] → 5,10-methylene-THF [extracellular] + ADP [cytosol] + H+ [cytosol] + Pi [cytosol]
   Genes: ABCC5

4371. Transport by ABCa11 into Extracellular Space
   5,10-methylene-THF [cytosol] + ATP [cytosol] + H2O [cytosol] → 5,10-methylene-THF [extracellular] + ADP [cytosol] + H+ [cytosol] + Pi [cytosol]
   Genes: ABCG2

4372. Transport by ABCa11 into Extracellular Space
   5,10-methylene-THF [cytosol] + ATP [cytosol] + H2O [cytosol] → 5,10-methylene-THF [extracellular] + ADP [cytosol] + H+ [cytosol] + Pi [cytosol]
   Genes: ABCC11

4373. Transport by ABCa11 into Extracellular Space
   5,10-methylene-THF [cytosol] + ATP [cytosol] + H2O [cytosol] → 5,10-methylene-THF [extracellular] + ADP [cytosol] + H+ [cytosol] + Pi [cytosol]
   Genes: ABCC4

4374. Transport of Trans-4-Coumarate, Mitochondrial
   4-coumarate [mitochondria] ⇌ 4-coumarate [cytosol]

4375. Thiamine Monophosphate Transport in via Anion Antiport (reversible)
   H2O [extracellular] + thiamin-P [cytosol] → H2O [cytosol] + thiamin-P [extracellular]
   Genes: SLC19A1

4376. Thiamine Monophosphate Transport in via Anion Antiport
   H2O [cytosol] + thiamin-P [extracellular] → H2O [extracellular] + thiamin-P [cytosol]
   Genes: SLC19A1

4377. Thiamine Monophosphate Transport (Passive - Red Blood Cell)
   thiamin-P [extracellular] ⇌ thiamin-P [cytosol]

4378. Antiport of thiamine-diphosphate and thiamine-phosphate
   thiamin-P [cytosol] + thiamin-PP [mitochondria] → thiamin-P [mitochondria] + thiamin-PP [cytosol]
   Genes: SLC25A19

4379. Antiport of thiamine-diphosphate and thiamine-phosphate (reversible)
   thiamin-P [mitochondria] + thiamin-PP [cytosol] → thiamin-P [cytosol] + thiamin-PP [mitochondria]
   Genes: SLC25A19

4380. Antiport of thiamine-phosphate and dATP (reversible)
   dATP [mitochondria] + thiamin-P [cytosol] → dATP [cytosol] + thiamin-P [mitochondria]
   Genes: SLC25A19

4381. MAR06338
   ATP [mitochondria] + dATP [cytosol] → ATP [cytosol] + dATP [mitochondria]
   Genes: SLC25A19

4382. Antiport of thiamine-diphosphate and dATP (reversible)
   dATP [mitochondria] + thiamin-PP [cytosol] → dATP [cytosol] + thiamin-PP [mitochondria]
   Genes: SLC25A19

4383. MAR06341
   ADP [mitochondria] + dATP [cytosol] → ADP [cytosol] + dATP [mitochondria]
   Genes: SLC25A19

4384. Transport of dATP into Mitochondria
   dATP [cytosol] → dATP [mitochondria]

4385. MAR07830
   dATP [cytosol] + dCDP [mitochondria] → dATP [mitochondria] + dCDP [cytosol]
   Genes: SLC25A19

4386. MAR07804
   dADP [mitochondria] + dCDP [cytosol] → dADP [cytosol] + dCDP [mitochondria]
   Genes: SLC25A19

4387. MAR06332
   ATP [mitochondria] + dADP [cytosol] → ATP [cytosol] + dADP [mitochondria]
   Genes: SLC25A19

4388. MAR07806
   dADP [mitochondria] + dGDP [cytosol] → dADP [cytosol] + dGDP [mitochondria]
   Genes: SLC25A19

4389. MAR06335
   ADP [mitochondria] + dADP [cytosol] → ADP [cytosol] + dADP [mitochondria]
   Genes: SLC25A19

4390. (reversible)
   dADP [mitochondria] + dUDP [cytosol] → dADP [cytosol] + dUDP [mitochondria]
   Genes: SLC25A19

4391. (reversible)
   dADP [cytosol] + dCDP [mitochondria] → dADP [mitochondria] + dCDP [cytosol]
   Genes: SLC25A19

4392. (reversible)
   dADP [mitochondria] + dTDP [cytosol] → dADP [cytosol] + dTDP [mitochondria]
   Genes: SLC25A19

4393. (reversible)
   dADP [cytosol] + dGDP [mitochondria] → dADP [mitochondria] + dGDP [cytosol]
   Genes: SLC25A19

4394. MAR07831
   dADP [mitochondria] + dUTP [cytosol] → dADP [cytosol] + dUTP [mitochondria]
   Genes: SLC25A19

4395. MAR07812
   dADP [cytosol] + dUDP [mitochondria] → dADP [mitochondria] + dUDP [cytosol]
   Genes: SLC25A19

4396. MAR07838
   dADP [mitochondria] + dTTP [cytosol] → dADP [cytosol] + dTTP [mitochondria]
   Genes: SLC25A19

4397. MAR07820
   dADP [cytosol] + dTDP [mitochondria] → dADP [mitochondria] + dTDP [cytosol]
   Genes: SLC25A19

4398. MAR07844
   dADP [mitochondria] + dCTP [cytosol] → dADP [cytosol] + dCTP [mitochondria]
   Genes: SLC25A19

4399. MAR20134
   CTP [cytosol] + dCTP [mitochondria] → CTP [mitochondria] + dCTP [cytosol]
   Genes: SLC25A36

4400. MAR20132 (reversible)
   CDP [cytosol] + CTP [mitochondria] → CDP [mitochondria] + CTP [cytosol]
   Genes: SLC25A36

4401. MAR20132
   CDP [mitochondria] + CTP [cytosol] → CDP [cytosol] + CTP [mitochondria]
   Genes: SLC25A36

4402. MAR20152
   CDP [cytosol] + UTP [mitochondria] → CDP [mitochondria] + UTP [cytosol]
   Genes: SLC25A33

4403. MAR20152 (reversible)
   CDP [mitochondria] + UTP [cytosol] → CDP [cytosol] + UTP [mitochondria]
   Genes: SLC25A33

4404. MAR20146
   CTP [cytosol] + UTP [mitochondria] → CTP [mitochondria] + UTP [cytosol]
   Genes: SLC25A36

4405. MAR20133 (reversible)
   CMP [cytosol] + CTP [mitochondria] → CMP [mitochondria] + CTP [cytosol]
   Genes: SLC25A36

4406. MAR05423
   CTP [cytosol] ⇌ CTP [nucleus]

4407. MAR07787
   CTP [cytosol] → CTP [extracellular]

4408. MAR20133
   CMP [mitochondria] + CTP [cytosol] → CMP [cytosol] + CTP [mitochondria]
   Genes: SLC25A36

4409. MAR20134 (reversible)
   CTP [mitochondria] + dCTP [cytosol] → CTP [cytosol] + dCTP [mitochondria]
   Genes: SLC25A36

4410. MAR20135
   CTP [cytosol] + dCDP [mitochondria] → CTP [mitochondria] + dCDP [cytosol]
   Genes: SLC25A36

4411. MAR20135 (reversible)
   CTP [mitochondria] + dCDP [cytosol] → CTP [cytosol] + dCDP [mitochondria]
   Genes: SLC25A36

4412. MAR20136
   CTP [cytosol] + dCMP [mitochondria] → CTP [mitochondria] + dCMP [cytosol]
   Genes: SLC25A36

4413. MAR20136 (reversible)
   CTP [mitochondria] + dCMP [cytosol] → CTP [cytosol] + dCMP [mitochondria]
   Genes: SLC25A36

4414. MAR20137
   CTP [cytosol] + GTP [mitochondria] → CTP [mitochondria] + GTP [cytosol]
   Genes: SLC25A36

4415. MAR20137 (reversible)
   CTP [mitochondria] + GTP [cytosol] → CTP [cytosol] + GTP [mitochondria]
   Genes: SLC25A36

4416. MAR20138
   CTP [cytosol] + GDP [mitochondria] → CTP [mitochondria] + GDP [cytosol]
   Genes: SLC25A36

4417. MAR20138 (reversible)
   CTP [mitochondria] + GDP [cytosol] → CTP [cytosol] + GDP [mitochondria]
   Genes: SLC25A36

4418. MAR20139
   CTP [cytosol] + GMP [mitochondria] → CTP [mitochondria] + GMP [cytosol]
   Genes: SLC25A36

4419. MAR20139 (reversible)
   CTP [mitochondria] + GMP [cytosol] → CTP [cytosol] + GMP [mitochondria]
   Genes: SLC25A36

4420. MAR20140
   CTP [cytosol] + dGTP [mitochondria] → CTP [mitochondria] + dGTP [cytosol]
   Genes: SLC25A36

4421. MAR20140 (reversible)
   CTP [mitochondria] + dGTP [cytosol] → CTP [cytosol] + dGTP [mitochondria]
   Genes: SLC25A36

4422. MAR20141
   CTP [cytosol] + dGDP [mitochondria] → CTP [mitochondria] + dGDP [cytosol]
   Genes: SLC25A36

4423. MAR20141 (reversible)
   CTP [mitochondria] + dGDP [cytosol] → CTP [cytosol] + dGDP [mitochondria]
   Genes: SLC25A36

4424. MAR20142
   CTP [cytosol] + dGMP [mitochondria] → CTP [mitochondria] + dGMP [cytosol]
   Genes: SLC25A36

4425. MAR20142 (reversible)
   CTP [mitochondria] + dGMP [cytosol] → CTP [cytosol] + dGMP [mitochondria]
   Genes: SLC25A36

4426. MAR20143
   CTP [cytosol] + ITP [mitochondria] → CTP [mitochondria] + ITP [cytosol]
   Genes: SLC25A36

4427. MAR20143 (reversible)
   CTP [mitochondria] + ITP [cytosol] → CTP [cytosol] + ITP [mitochondria]
   Genes: SLC25A36

4428. MAR20144
   CTP [cytosol] + IDP [mitochondria] → CTP [mitochondria] + IDP [cytosol]
   Genes: SLC25A36

4429. MAR20144 (reversible)
   CTP [mitochondria] + IDP [cytosol] → CTP [cytosol] + IDP [mitochondria]
   Genes: SLC25A36

4430. MAR20145
   CTP [cytosol] + IMP [mitochondria] → CTP [mitochondria] + IMP [cytosol]
   Genes: SLC25A36

4431. MAR20145 (reversible)
   CTP [mitochondria] + IMP [cytosol] → CTP [cytosol] + IMP [mitochondria]
   Genes: SLC25A36

4432. MAR20146
   CTP [cytosol] + UTP [mitochondria] → CTP [mitochondria] + UTP [cytosol]
   Genes: SLC25A33

4433. MAR20146 (reversible)
   CTP [mitochondria] + UTP [cytosol] → CTP [cytosol] + UTP [mitochondria]
   Genes: SLC25A36

4434. MAR20147
   CTP [cytosol] + UDP [mitochondria] → CTP [mitochondria] + UDP [cytosol]
   Genes: SLC25A36

4435. MAR20146 (reversible)
   CTP [mitochondria] + UTP [cytosol] → CTP [cytosol] + UTP [mitochondria]
   Genes: SLC25A33

4436. MAR20148
   CTP [cytosol] + UMP [mitochondria] → CTP [mitochondria] + UMP [cytosol]
   Genes: SLC25A36

4437. MAR20147 (reversible)
   CTP [mitochondria] + UDP [cytosol] → CTP [cytosol] + UDP [mitochondria]
   Genes: SLC25A36

4438. MAR20149
   CTP [cytosol] + dUTP [mitochondria] → CTP [mitochondria] + dUTP [cytosol]
   Genes: SLC25A36

4439. MAR20148 (reversible)
   CTP [mitochondria] + UMP [cytosol] → CTP [cytosol] + UMP [mitochondria]
   Genes: SLC25A36

4440. MAR20150
   CTP [cytosol] + dUDP [mitochondria] → CTP [mitochondria] + dUDP [cytosol]
   Genes: SLC25A36

4441. MAR20149 (reversible)
   CTP [mitochondria] + dUTP [cytosol] → CTP [cytosol] + dUTP [mitochondria]
   Genes: SLC25A36

4442. MAR20151
   CTP [cytosol] + dUMP [mitochondria] → CTP [mitochondria] + dUMP [cytosol]
   Genes: SLC25A36

4443. MAR20150 (reversible)
   CTP [mitochondria] + dUDP [cytosol] → CTP [cytosol] + dUDP [mitochondria]
   Genes: SLC25A36

4444. MAR20164
   CTP [cytosol] ⇌ CTP [mitochondria]
   Genes: SLC25A36 or SLC25A33

4445. MAR20151 (reversible)
   CTP [mitochondria] + dUMP [cytosol] → CTP [cytosol] + dUMP [mitochondria]
   Genes: SLC25A36

4446. MAR04850
   dUMP [mitochondria] → dUMP [cytosol]

4447. MAR07859
   dUMP [cytosol] ⇌ dUMP [nucleus]

4448. MAR07808
   dTDP [cytosol] + dUDP [mitochondria] → dTDP [mitochondria] + dUDP [cytosol]
   Genes: SLC25A19

4449. (reversible)
   dTDP [mitochondria] + dUDP [cytosol] → dTDP [cytosol] + dUDP [mitochondria]
   Genes: SLC25A19

4450. MAR07815
   ATP [mitochondria] + dTDP [cytosol] → ATP [cytosol] + dTDP [mitochondria]
   Genes: SLC25A19

4451. MAR07818
   dGDP [cytosol] + dTDP [mitochondria] → dGDP [mitochondria] + dTDP [cytosol]
   Genes: SLC25A19

4452. (reversible)
   dGDP [mitochondria] + dUDP [cytosol] → dGDP [cytosol] + dUDP [mitochondria]
   Genes: SLC25A19

4453. MAR06333
   ATP [mitochondria] + dGDP [cytosol] → ATP [cytosol] + dGDP [mitochondria]
   Genes: SLC25A19

4454. (reversible)
   dGDP [mitochondria] + dTDP [cytosol] → dGDP [cytosol] + dTDP [mitochondria]
   Genes: SLC25A19

4455. MAR06336
   ADP [mitochondria] + dGDP [cytosol] → ADP [cytosol] + dGDP [mitochondria]
   Genes: SLC25A19

4456. (reversible)
   dCDP [cytosol] + dGDP [mitochondria] → dCDP [mitochondria] + dGDP [cytosol]
   Genes: SLC25A19

4457. (reversible)
   dCDP [mitochondria] + dUDP [cytosol] → dCDP [cytosol] + dUDP [mitochondria]
   Genes: SLC25A19

4458. MAR07814
   dCDP [cytosol] + dUDP [mitochondria] → dCDP [mitochondria] + dUDP [cytosol]
   Genes: SLC25A19

4459. (reversible)
   dCDP [mitochondria] + dTDP [cytosol] → dCDP [cytosol] + dTDP [mitochondria]
   Genes: SLC25A19

4460. MAR07822
   dCDP [cytosol] + dTDP [mitochondria] → dCDP [mitochondria] + dTDP [cytosol]
   Genes: SLC25A19

4461. MAR07824
   dCDP [mitochondria] + dGDP [cytosol] → dCDP [cytosol] + dGDP [mitochondria]
   Genes: SLC25A19

4462. MAR07825
   ADP [mitochondria] + dCDP [cytosol] → ADP [cytosol] + dCDP [mitochondria]
   Genes: SLC25A19

4463. MAR07832
   dCDP [mitochondria] + dUTP [cytosol] → dCDP [cytosol] + dUTP [mitochondria]
   Genes: SLC25A19

4464. MAR07826
   ATP [mitochondria] + dCDP [cytosol] → ATP [cytosol] + dCDP [mitochondria]
   Genes: SLC25A19

4465. MAR07840
   dCDP [mitochondria] + dTTP [cytosol] → dCDP [cytosol] + dTTP [mitochondria]
   Genes: SLC25A19

4466. MAR20154
   dCDP [cytosol] + UTP [mitochondria] → dCDP [mitochondria] + UTP [cytosol]
   Genes: SLC25A33

4467. MAR07841
   dCDP [mitochondria] + dCTP [cytosol] → dCDP [cytosol] + dCTP [mitochondria]
   Genes: SLC25A19

4468. MAR20153 (reversible)
   dCTP [mitochondria] + UTP [cytosol] → dCTP [cytosol] + UTP [mitochondria]
   Genes: SLC25A33

4469. MAR07842
   dCTP [cytosol] + dUDP [mitochondria] → dCTP [mitochondria] + dUDP [cytosol]
   Genes: SLC25A19

4470. MAR06334
   ATP [mitochondria] + dUDP [cytosol] → ATP [cytosol] + dUDP [mitochondria]
   Genes: SLC25A19

4471. MAR07810
   dGDP [cytosol] + dUDP [mitochondria] → dGDP [mitochondria] + dUDP [cytosol]
   Genes: SLC25A19

4472. MAR07829
   dGDP [mitochondria] + dUTP [cytosol] → dGDP [cytosol] + dUTP [mitochondria]
   Genes: SLC25A19

4473. MAR20158
   dGDP [cytosol] + UTP [mitochondria] → dGDP [mitochondria] + UTP [cytosol]
   Genes: SLC25A33

4474. MAR07837
   dGDP [mitochondria] + dTTP [cytosol] → dGDP [cytosol] + dTTP [mitochondria]
   Genes: SLC25A19

4475. Transport of dTTP into Mitochondria
   dTTP [cytosol] ⇌ dTTP [mitochondria]
   Genes: SLC25A33

4476. MAR20160 (reversible)
   dTTP [mitochondria] + UTP [cytosol] → dTTP [cytosol] + UTP [mitochondria]
   Genes: SLC25A33

4477. MAR07833
   ATP [mitochondria] + dTTP [cytosol] → ATP [cytosol] + dTTP [mitochondria]
   Genes: SLC25A19

4478. MAR07834
   ADP [mitochondria] + dTTP [cytosol] → ADP [cytosol] + dTTP [mitochondria]
   Genes: SLC25A19

4479. MAR07835
   dTTP [cytosol] + dUDP [mitochondria] → dTTP [mitochondria] + dUDP [cytosol]
   Genes: SLC25A19

4480. MAR06337
   ADP [mitochondria] + dUDP [cytosol] → ADP [cytosol] + dUDP [mitochondria]
   Genes: SLC25A19

4481. MAR07828
   dUDP [mitochondria] + dUTP [cytosol] → dUDP [cytosol] + dUTP [mitochondria]
   Genes: SLC25A19

4482. MAR07858
   dUDP [cytosol] ⇌ dUDP [nucleus]

4483. MAR20163 (reversible)
   dUTP [mitochondria] + UTP [cytosol] → dUTP [cytosol] + UTP [mitochondria]
   Genes: SLC25A33

4484. MAR06340
   ATP [mitochondria] + dUTP [cytosol] → ATP [cytosol] + dUTP [mitochondria]
   Genes: SLC25A19

4485. MAR06343
   ADP [mitochondria] + dUTP [cytosol] → ADP [cytosol] + dUTP [mitochondria]
   Genes: SLC25A19

4486. MAR07827
   dTDP [mitochondria] + dUTP [cytosol] → dTDP [cytosol] + dUTP [mitochondria]
   Genes: SLC25A19

4487. MAR07816
   ADP [mitochondria] + dTDP [cytosol] → ADP [cytosol] + dTDP [mitochondria]
   Genes: SLC25A19

4488. MAR07836
   dTDP [mitochondria] + dTTP [cytosol] → dTDP [cytosol] + dTTP [mitochondria]
   Genes: SLC25A19

4489. MAR07856
   dTDP [cytosol] ⇌ dTDP [nucleus]

4490. MAR20161
   dTDP [cytosol] + UTP [mitochondria] → dTDP [mitochondria] + UTP [cytosol]
   Genes: SLC25A33

4491. MAR07848
   dATP [cytosol] + dTDP [mitochondria] → dATP [mitochondria] + dTDP [cytosol]
   Genes: SLC25A19

4492. MAR07850
   dGTP [cytosol] + dTDP [mitochondria] → dGTP [mitochondria] + dTDP [cytosol]
   Genes: SLC25A19

4493. MAR20157 (reversible)
   dGTP [mitochondria] + UTP [cytosol] → dGTP [cytosol] + UTP [mitochondria]
   Genes: SLC25A33

4494. MAR06339
   ATP [mitochondria] + dGTP [cytosol] → ATP [cytosol] + dGTP [mitochondria]
   Genes: SLC25A19

4495. MAR06342
   ADP [mitochondria] + dGTP [cytosol] → ADP [cytosol] + dGTP [mitochondria]
   Genes: SLC25A19

4496. MAR07847
   dADP [mitochondria] + dGTP [cytosol] → dADP [cytosol] + dGTP [mitochondria]
   Genes: SLC25A19

4497. MAR07849
   dGTP [cytosol] + dUDP [mitochondria] → dGTP [mitochondria] + dUDP [cytosol]
   Genes: SLC25A19

4498. MAR07851
   dGDP [mitochondria] + dGTP [cytosol] → dGDP [cytosol] + dGTP [mitochondria]
   Genes: SLC25A19

4499. MAR07852
   dCDP [mitochondria] + dGTP [cytosol] → dCDP [cytosol] + dGTP [mitochondria]
   Genes: SLC25A19

4500. MAR07862
   dGTP [cytosol] ⇌ dGTP [nucleus]

4501. MAR20157
   dGTP [cytosol] + UTP [mitochondria] → dGTP [mitochondria] + UTP [cytosol]
   Genes: SLC25A33

4502. MAR04947
   UTP [cytosol] ⇌ UTP [extracellular]

4503. MAR07796
   UTP [cytosol] ⇌ UTP [nucleus]
   Genes: (NUP160 and NUP133 and NUP37 and NUP98 and NUP107 and NUP43 and NUP85) or NUP50 or NUP188 or NUP93 or NUP88 or NUP155 or NUP153 or NUP214 or NUP210 or NUP42 or NUP54 or NUP58 or NUP210L or RANBP2 or NUP205 or NUP35 or NUP62CL or NUP62

4504. MAR20154 (reversible)
   dCDP [mitochondria] + UTP [cytosol] → dCDP [cytosol] + UTP [mitochondria]
   Genes: SLC25A33

4505. MAR20153
   dCTP [cytosol] + UTP [mitochondria] → dCTP [mitochondria] + UTP [cytosol]
   Genes: SLC25A33

4506. MAR20155 (reversible)
   GTP [mitochondria] + UTP [cytosol] → GTP [cytosol] + UTP [mitochondria]
   Genes: SLC25A33

4507. MAR20155
   GTP [cytosol] + UTP [mitochondria] → GTP [mitochondria] + UTP [cytosol]
   Genes: SLC25A33

4508. MAR20156 (reversible)
   GDP [mitochondria] + UTP [cytosol] → GDP [cytosol] + UTP [mitochondria]
   Genes: SLC25A33

4509. MAR20156
   GDP [cytosol] + UTP [mitochondria] → GDP [mitochondria] + UTP [cytosol]
   Genes: SLC25A33

4510. MAR20158 (reversible)
   dGDP [mitochondria] + UTP [cytosol] → dGDP [cytosol] + UTP [mitochondria]
   Genes: SLC25A33

4511. MAR20159
   ITP [cytosol] + UTP [mitochondria] → ITP [mitochondria] + UTP [cytosol]
   Genes: SLC25A33

4512. MAR07897
   ITP [cytosol] ⇌ ITP [mitochondria]

4513. MAR20159 (reversible)
   ITP [mitochondria] + UTP [cytosol] → ITP [cytosol] + UTP [mitochondria]
   Genes: SLC25A33

4514. MAR07795
   ITP [cytosol] ⇌ ITP [nucleus]

4515. MAR07898
   ITP [cytosol] ⇌ ITP [extracellular]

4516. MAR20160
   dTTP [cytosol] + UTP [mitochondria] → dTTP [mitochondria] + UTP [cytosol]
   Genes: SLC25A33

4517. MAR20161 (reversible)
   dTDP [mitochondria] + UTP [cytosol] → dTDP [cytosol] + UTP [mitochondria]
   Genes: SLC25A33

4518. MAR20162
   UDP [cytosol] + UTP [mitochondria] → UDP [mitochondria] + UTP [cytosol]
   Genes: SLC25A33

4519. MAR20162 (reversible)
   UDP [mitochondria] + UTP [cytosol] → UDP [cytosol] + UTP [mitochondria]
   Genes: SLC25A33

4520. MAR20163
   dUTP [cytosol] + UTP [mitochondria] → dUTP [mitochondria] + UTP [cytosol]
   Genes: SLC25A33

4521. MAR20166
   UTP [cytosol] ⇌ UTP [mitochondria]
   Genes: SLC25A36 or SLC25A33

4522. MAR07839
   dATP [cytosol] + dUDP [mitochondria] → dATP [mitochondria] + dUDP [cytosol]
   Genes: SLC25A19

4523. MAR07857
   dTTP [cytosol] ⇌ dTTP [nucleus]

4524. MAR07843
   dCTP [cytosol] + dGDP [mitochondria] → dCTP [mitochondria] + dGDP [cytosol]
   Genes: SLC25A19

4525. MAR07853
   dATP [cytosol] + dGDP [mitochondria] → dATP [mitochondria] + dGDP [cytosol]
   Genes: SLC25A19

4526. MAR07845
   ADP [mitochondria] + dCTP [cytosol] → ADP [cytosol] + dCTP [mitochondria]
   Genes: SLC25A19

4527. MAR07846
   ATP [mitochondria] + dCTP [cytosol] → ATP [cytosol] + dCTP [mitochondria]
   Genes: SLC25A19

4528. MAR07860
   dCTP [cytosol] ⇌ dCTP [nucleus]

4529. MAR00917
   UMP [cytosol] → UMP [Golgi apparatus]

4530. MAR00918_EXP_1
   UDP-galactose [cytosol] + UMP [Golgi apparatus] → UDP-galactose [Golgi apparatus] + UMP [cytosol]
   Genes: SLC35A3

4531. (reversible)
   UDP-galactose [Golgi apparatus] + UMP [cytosol] → UDP-galactose [cytosol] + UMP [Golgi apparatus]
   Genes: SLC35A3

4532. MAR00918_EXP_2
   UDP-galactose [cytosol] + UMP [Golgi apparatus] → UDP-galactose [Golgi apparatus] + UMP [cytosol]
   Genes: SLC35D2

4533. (reversible)
   UDP-galactose [Golgi apparatus] + UMP [cytosol] → UDP-galactose [cytosol] + UMP [Golgi apparatus]
   Genes: SLC35D2

4534. MAR00918_EXP_3
   UDP-galactose [cytosol] + UMP [Golgi apparatus] → UDP-galactose [Golgi apparatus] + UMP [cytosol]
   Genes: SLC35B4

4535. (reversible)
   UDP-galactose [Golgi apparatus] + UMP [cytosol] → UDP-galactose [cytosol] + UMP [Golgi apparatus]
   Genes: SLC35B4

4536. MAR06385
   UDP-galactose [cytosol] + UMP [endoplasmic reticulum] → UDP-galactose [endoplasmic reticulum] + UMP [cytosol]
   Genes: SLC35A2

4537. (reversible)
   UDP-xylose [Golgi apparatus] + UMP [cytosol] → UDP-xylose [cytosol] + UMP [Golgi apparatus]
   Genes: SLC35B4

4538. MAR04125
   UDP-xylose [cytosol] + UMP [Golgi apparatus] → UDP-xylose [Golgi apparatus] + UMP [cytosol]
   Genes: SLC35B4

4539. MAR04126
   UDP-xylose [endoplasmic reticulum] + UMP [cytosol] → UDP-xylose [cytosol] + UMP [endoplasmic reticulum]

4540. MAR04879
   UDP-glucose [cytosol] + UMP [endoplasmic reticulum] → UDP-glucose [endoplasmic reticulum] + UMP [cytosol]

4541. MAR04878
   UDP-glucose [cytosol] ⇌ UDP-glucose [endoplasmic reticulum]

4542. (reversible)
   UDP-glucose [endoplasmic reticulum] + UMP [cytosol] → UDP-glucose [cytosol] + UMP [endoplasmic reticulum]

4543. MAR08857_EXP_1
   UDP-glucose [cytosol] + UMP [Golgi apparatus] → UDP-glucose [Golgi apparatus] + UMP [cytosol]
   Genes: SLC35A3

4544. (reversible)
   UDP-glucose [Golgi apparatus] + UMP [cytosol] → UDP-glucose [cytosol] + UMP [Golgi apparatus]
   Genes: SLC35A3

4545. MAR08857_EXP_2
   UDP-glucose [cytosol] + UMP [Golgi apparatus] → UDP-glucose [Golgi apparatus] + UMP [cytosol]
   Genes: SLC35D2

4546. (reversible)
   UDP-glucose [Golgi apparatus] + UMP [cytosol] → UDP-glucose [cytosol] + UMP [Golgi apparatus]
   Genes: SLC35D2

4547. MAR08857_EXP_3
   UDP-glucose [cytosol] + UMP [Golgi apparatus] → UDP-glucose [Golgi apparatus] + UMP [cytosol]
   Genes: SLC35B4

4548. (reversible)
   UDP-glucose [Golgi apparatus] + UMP [cytosol] → UDP-glucose [cytosol] + UMP [Golgi apparatus]
   Genes: SLC35B4

4549. MAR07204
   UDP-glucuronate [cytosol] + UMP [Golgi apparatus] → UDP-glucuronate [Golgi apparatus] + UMP [cytosol]

4550. (reversible)
   UDP-glucuronate [Golgi apparatus] + UMP [cytosol] → UDP-glucuronate [cytosol] + UMP [Golgi apparatus]

4551. MAR04123
   UDP-glucuronate [cytosol] ⇌ UDP-glucuronate [endoplasmic reticulum]

4552. (reversible)
   UDP-glucuronate [endoplasmic reticulum] + UMP [cytosol] → UDP-glucuronate [cytosol] + UMP [endoplasmic reticulum]
   Genes: SLC35D1

4553. MAR04880
   UDP-glucuronate [cytosol] + UMP [endoplasmic reticulum] → UDP-glucuronate [endoplasmic reticulum] + UMP [cytosol]
   Genes: SLC35D1

4554. (reversible)
   UDP-N-acetyl-D-galactosamine [Golgi apparatus] + UMP [cytosol] → UDP-N-acetyl-D-galactosamine [cytosol] + UMP [Golgi apparatus]
   Genes: SLC35A2

4555. MAR07433
   UDP-N-acetyl-D-galactosamine [cytosol] + UMP [Golgi apparatus] → UDP-N-acetyl-D-galactosamine [Golgi apparatus] + UMP [cytosol]
   Genes: SLC35A2

4556. (reversible)
   UDP-N-acetylglucosamine [Golgi apparatus] + UMP [cytosol] → UDP-N-acetylglucosamine [cytosol] + UMP [Golgi apparatus]
   Genes: SLC35D2

4557. MAR04881
   UDP-N-acetylglucosamine [cytosol] + UMP [endoplasmic reticulum] → UDP-N-acetylglucosamine [endoplasmic reticulum] + UMP [cytosol]
   Genes: SLC35D2

4558. MAR07715
   UMP [cytosol] ⇌ UMP [lysosome]

4559. (reversible)
   UDP-N-acetyl-D-galactosamine [endoplasmic reticulum] + UMP [cytosol] → UDP-N-acetyl-D-galactosamine [cytosol] + UMP [endoplasmic reticulum]
   Genes: SLC35D1

4560. MAR07470
   UDP-N-acetyl-D-galactosamine [cytosol] ⇌ UDP-N-acetyl-D-galactosamine [lysosome]

4561. MAR08369
   UDP-N-acetyl-D-galactosamine [cytosol] + UMP [endoplasmic reticulum] → UDP-N-acetyl-D-galactosamine [endoplasmic reticulum] + UMP [cytosol]
   Genes: SLC35D1

4562. MAR08859
   UMP [cytosol] ⇌ UMP [endoplasmic reticulum]

4563. MAR07434
   UDP-N-acetylglucosamine [cytosol] + UMP [Golgi apparatus] → UDP-N-acetylglucosamine [Golgi apparatus] + UMP [cytosol]
   Genes: SLC35D2

4564. MAR07435
   UDP-N-acetylglucosamine [cytosol] → UDP-N-acetylglucosamine [Golgi apparatus]

4565. MAR07568_EXP_1, EC 2.4.1.212
   UDP-glucuronate [cytosol] + UDP-N-acetylglucosamine [cytosol] → 2 H+ [cytosol] + hyaluronan biosynthesis, precursor 1 [extracellular] + 2 UDP [cytosol]
   Genes: HAS3

4566. MAR07569_EXP_1, EC 2.4.1.212
   hyaluronan biosynthesis, precursor 1 [extracellular] + UDP-glucuronate [cytosol] + UDP-N-acetylglucosamine [cytosol] → 2 H+ [cytosol] + hyaluronate [extracellular] + 2 UDP [cytosol]
   Genes: HAS3

4567. MAR07570
   hyaluronate [extracellular] → hyaluronate [lysosome]

4568. MAR07569_EXP_2, EC 2.4.1.212
   hyaluronan biosynthesis, precursor 1 [extracellular] + UDP-glucuronate [cytosol] + UDP-N-acetylglucosamine [cytosol] → 2 H+ [cytosol] + hyaluronate [extracellular] + 2 UDP [cytosol]
   Genes: HAS1

4569. MAR07569_EXP_3, EC 2.4.1.212
   hyaluronan biosynthesis, precursor 1 [extracellular] + UDP-glucuronate [cytosol] + UDP-N-acetylglucosamine [cytosol] → 2 H+ [cytosol] + hyaluronate [extracellular] + 2 UDP [cytosol]
   Genes: HAS2

4570. MAR07568_EXP_2, EC 2.4.1.212
   UDP-glucuronate [cytosol] + UDP-N-acetylglucosamine [cytosol] → 2 H+ [cytosol] + hyaluronan biosynthesis, precursor 1 [extracellular] + 2 UDP [cytosol]
   Genes: HAS1

4571. MAR07568_EXP_3, EC 2.4.1.212
   UDP-glucuronate [cytosol] + UDP-N-acetylglucosamine [cytosol] → 2 H+ [cytosol] + hyaluronan biosynthesis, precursor 1 [extracellular] + 2 UDP [cytosol]
   Genes: HAS2

4572. Transport of UDP-Glucuronate
   UDP-glucuronate [extracellular] ⇌ UDP-glucuronate [cytosol]

4573. MAR08856
   UDP-galactose [cytosol] → UDP-galactose [Golgi apparatus]

4574. MAR08279, EC 2.4.1.-
   nLc5Cer [Golgi apparatus] + UDP-galactose [Golgi apparatus] → H+ [Golgi apparatus] + nLc6Cer [cytosol] + UDP [Golgi apparatus]
   Genes: B3GNT3

4575. MAR08317, EC 2.4.1.-
   G00077 [Golgi apparatus] + UDP-galactose [Golgi apparatus] → H+ [cytosol] + iso-nLc8Cer [cytosol] + UDP [Golgi apparatus]
   Genes: B3GNT3

4576. UDPgalactose Transport (Nuclear)
   UDP-galactose [cytosol] → UDP-galactose [nucleus]

4577. UDPgalactose Transport, Endoplasmatic Reticulum
   UDP-galactose [cytosol] → UDP-galactose [endoplasmic reticulum]

4578. Transport of IMP
   IMP [extracellular] ⇌ IMP [cytosol]

4579. MAR08909
   IDP [cytosol] ⇌ IDP [nucleus]

4580. MAR04998
   dGMP [mitochondria] → dGMP [cytosol]

4581. MAR08492
   dGMP [cytosol] ⇌ dGMP [lysosome]

4582. MAR13085
   dGMP [cytosol] ⇌ dGMP [nucleus]

4583. MAR07331
   GMP [cytosol] ⇌ GMP [Golgi apparatus]

4584. MAR07733
   GDP-L-fucose [cytosol] + GMP [Golgi apparatus] → GDP-L-fucose [Golgi apparatus] + GMP [cytosol]
   Genes: SLC35C1

4585. (reversible)
   GDP-L-fucose [Golgi apparatus] + GMP [cytosol] → GDP-L-fucose [cytosol] + GMP [Golgi apparatus]
   Genes: SLC35C1

4586. MAR07727
   GMP [cytosol] ⇌ GMP [lysosome]

4587. MAR08894
   GMP [cytosol] ⇌ GMP [nucleus]

4588. DCMPtm
   dCMP [mitochondria] ⇌ dCMP [cytosol]

4589. MAR08490
   dCMP [cytosol] ⇌ dCMP [lysosome]

4590. Transport of dCMP
   dCMP [extracellular] ⇌ dCMP [cytosol]

4591. MAR07854
   dADP [mitochondria] + dATP [cytosol] → dADP [cytosol] + dATP [mitochondria]
   Genes: SLC25A19

4592. MAR07861
   dATP [cytosol] ⇌ dATP [nucleus]

4593. Antiport of thiamine-phosphate and dATP
   dATP [cytosol] + thiamin-P [mitochondria] → dATP [mitochondria] + thiamin-P [cytosol]
   Genes: SLC25A19

4594. Antiport of thiamine-diphosphate and dATP
   dATP [cytosol] + thiamin-PP [mitochondria] → dATP [mitochondria] + thiamin-PP [cytosol]
   Genes: SLC25A19

4595. Tetrahydrofolate Transport via Anion Antiport (reversible)
   H2O [extracellular] + THF [cytosol] → H2O [cytosol] + THF [extracellular]
   Genes: SLC19A1

4596. Tetrahydrofolate Transport via Anion Antiport
   H2O [cytosol] + THF [extracellular] → H2O [extracellular] + THF [cytosol]
   Genes: SLC19A1

4597. MAR03952
   THF [cytosol] ⇌ THF [mitochondria]

4598. MAR08134
   THF [cytosol] ⇌ THF [lysosome]

4599. MAR06526_EXP_1
   2 chloride [extracellular] + Na+ [extracellular] + NH4+ [extracellular] → 2 chloride [cytosol] + Na+ [cytosol] + NH4+ [cytosol]
   Genes: SLC12A2

4600. MAR06526_EXP_2
   2 chloride [extracellular] + Na+ [extracellular] + NH4+ [extracellular] → 2 chloride [cytosol] + Na+ [cytosol] + NH4+ [cytosol]
   Genes: SLC12A1

4601. MAR06527_EXP_1
   chloride [extracellular] + NH4+ [extracellular] → chloride [cytosol] + NH4+ [cytosol]
   Genes: SLC12A7

4602. MAR06527_EXP_2
   chloride [extracellular] + NH4+ [extracellular] → chloride [cytosol] + NH4+ [cytosol]
   Genes: SLC12A4

4603. MAR06527_EXP_3
   chloride [extracellular] + NH4+ [extracellular] → chloride [cytosol] + NH4+ [cytosol]
   Genes: SLC12A6

4604. MAR08671
   chloride [extracellular] + 2 iodide [cytosol] → chloride [cytosol] + 2 iodide [extracellular]
   Genes: SLC26A4

4605. MAR06989
   iodide [extracellular] + Na+ [extracellular] → iodide [cytosol] + Na+ [cytosol]
   Genes: SLC5A5

4606. MAR06990
   iodide [cytosol] ⇌ iodide [endoplasmic reticulum]

4607. MAR07739
   iodide [cytosol] → iodide [extracellular]
   Genes: SLC5A8

4608. MAR08924
   iodide [extracellular] + 2 Na+ [extracellular] → iodide [cytosol] + 2 Na+ [cytosol]
   Genes: SLC5A5

4609. Transport of Guanidinoacetic Acid
   chloride [extracellular] + guanidinoacetate [extracellular] + 2 Na+ [extracellular] → chloride [cytosol] + guanidinoacetate [cytosol] + 2 Na+ [cytosol]

4610. Transport of Guanidinoacetic Acid
   guanidinoacetate [extracellular] ⇌ guanidinoacetate [cytosol]

4611. MAR04986
   taurine [cytosol] ⇌ taurine [peroxisome]
   Genes: SLC6A6

4612. (reversible)
   Na+ [peroxisome] + taurine [peroxisome] → Na+ [cytosol] + taurine [cytosol]
   Genes: SLC6A6

4613. MAR05452
   Na+ [cytosol] + taurine [cytosol] → Na+ [peroxisome] + taurine [peroxisome]
   Genes: SLC6A6

4614. Secretion of Taurine
   taurine [cytosol] → taurine [extracellular]

4615. MAR05451
   2 Na+ [extracellular] + taurine [extracellular] → 2 Na+ [cytosol] + taurine [cytosol]
   Genes: SLC6A6

4616. Transport of Taurine by Pat1
   H+ [extracellular] + taurine [extracellular] → H+ [cytosol] + taurine [cytosol]
   Genes: SLC36A1

4617. MAR09613_EXP_1
   4-aminobutyrate [extracellular] + chloride [extracellular] + 2 Na+ [extracellular] → 4-aminobutyrate [cytosol] + chloride [cytosol] + 2 Na+ [cytosol]
   Genes: SLC6A13

4618. MAR09613_EXP_2
   4-aminobutyrate [extracellular] + chloride [extracellular] + 2 Na+ [extracellular] → 4-aminobutyrate [cytosol] + chloride [cytosol] + 2 Na+ [cytosol]
   Genes: SLC6A11

4619. MAR09613_EXP_3
   4-aminobutyrate [extracellular] + chloride [extracellular] + 2 Na+ [extracellular] → 4-aminobutyrate [cytosol] + chloride [cytosol] + 2 Na+ [cytosol]
   Genes: SLC6A1

4620. GABA Transport by Bgt
   4-aminobutyrate [extracellular] + chloride [extracellular] + Na+ [extracellular] → 4-aminobutyrate [cytosol] + chloride [cytosol] + Na+ [cytosol]
   Genes: SLC6A12

4621. Betaine Transport by Bgt
   betaine [extracellular] + chloride [extracellular] + Na+ [extracellular] → betaine [cytosol] + chloride [cytosol] + Na+ [cytosol]
   Genes: SLC6A12

4622. MAR08420
   2,6-dimethylheptanoyl-carnitine [cytosol] ⇌ 2,6-dimethylheptanoyl-carnitine [extracellular]

4623. Transport into the Cytosol from Peroxisome (Carnitine)
   O-propanoylcarnitine [peroxisome] → O-propanoylcarnitine [cytosol]

4624. Transport of Octanoyl Carnitine
   L-octanoylcarnitine [extracellular] ⇌ L-octanoylcarnitine [cytosol]

4625. O-Acetylcarnintine Transport into Mitochondria via Diffusion, EC 3.1.3.2
   O-acetylcarnitine [cytosol] ⇌ O-acetylcarnitine [mitochondria]
   Genes: SLC25A20

4626. Transport of Acetylcarnitine from Peroxisomes to Cytosol
   O-acetylcarnitine [peroxisome] ⇌ O-acetylcarnitine [cytosol]
   Genes: SLC25A20

4627. Transport of O-Acetylcarnitine
   Na+ [cytosol] + O-acetylcarnitine [cytosol] → Na+ [extracellular] + O-acetylcarnitine [extracellular]
   Genes: SLC22A5

4628. Transport of O-Acetylcarnitine (reversible)
   Na+ [extracellular] + O-acetylcarnitine [extracellular] → Na+ [cytosol] + O-acetylcarnitine [cytosol]
   Genes: SLC22A5

4629. Transport of Acetyl Carnitine
   O-acetylcarnitine [extracellular] ⇌ O-acetylcarnitine [cytosol]

4630. Transport of Malonyl Carnitine
   malonyl-carnitine [extracellular] ⇌ malonyl-carnitine [cytosol]

4631. (reversible)
   docosahexaenoylcarnitine [cytosol] + L-carnitine [endoplasmic reticulum] → docosahexaenoylcarnitine [endoplasmic reticulum] + L-carnitine [cytosol]
   Genes: SLC22A5

4632. (reversible)
   L-carnitine [endoplasmic reticulum] + linoleic-carnitine [cytosol] → L-carnitine [cytosol] + linoleic-carnitine [endoplasmic reticulum]
   Genes: SLC22A5

4633. (reversible)
   gamma-linolenoylcarnitine [cytosol] + L-carnitine [endoplasmic reticulum] → gamma-linolenoylcarnitine [endoplasmic reticulum] + L-carnitine [cytosol]
   Genes: SLC22A5

4634. (reversible)
   eicosatrienoylcarnitine [cytosol] + L-carnitine [endoplasmic reticulum] → eicosatrienoylcarnitine [endoplasmic reticulum] + L-carnitine [cytosol]
   Genes: SLC22A5

4635. (reversible)
   L-carnitine [endoplasmic reticulum] + ocosatetraenoylcarnitine [cytosol] → L-carnitine [cytosol] + ocosatetraenoylcarnitine [endoplasmic reticulum]
   Genes: SLC22A5

4636. MAR02898
   (4Z,7Z,10Z,13Z,16Z)-docosapentaenoylcarnitine [cytosol] + L-carnitine [endoplasmic reticulum] → (4Z,7Z,10Z,13Z,16Z)-docosapentaenoylcarnitine [endoplasmic reticulum] + L-carnitine [cytosol]
   Genes: SLC22A5

4637. (reversible)
   L-carnitine [endoplasmic reticulum] + tricosanoylcarnitine [cytosol] → L-carnitine [cytosol] + tricosanoylcarnitine [endoplasmic reticulum]
   Genes: SLC22A5

4638. (reversible)
   L-carnitine [endoplasmic reticulum] + tetracosanoylcarnitine [cytosol] → L-carnitine [cytosol] + tetracosanoylcarnitine [endoplasmic reticulum]
   Genes: SLC22A5

4639. Transport into the Mitochondria (Carnitine)
   tetracosanoylcarnitine [cytosol] ⇌ tetracosanoylcarnitine [mitochondria]
   Genes: SLC25A20

4640. Transport of Linoleyl Carnitine, Sodium Symport, EC 3.1.1.4
   linoleic-carnitine [cytosol] + Na+ [cytosol] → linoleic-carnitine [extracellular] + Na+ [extracellular]

4641. Transport of Linoleyl Carnitine, Sodium Symport (reversible), EC 3.1.1.4
   linoleic-carnitine [extracellular] + Na+ [extracellular] → linoleic-carnitine [cytosol] + Na+ [cytosol]

4642. Transport of Linoleyl Carnitine, Diffusion
   linoleic-carnitine [cytosol] ⇌ linoleic-carnitine [extracellular]

4643. C181 Transport into the Mitochondria, EC 2.3.1.21
   octadecenoylcarnitine(5) [cytosol] ⇌ octadecenoylcarnitine(5) [mitochondria]
   Genes: SLC25A20

4644. Transport of L-Oleoylcarnitine
   Na+ [cytosol] + octadecenoylcarnitine(5) [cytosol] → Na+ [extracellular] + octadecenoylcarnitine(5) [extracellular]
   Genes: SLC22A5

4645. Transport of L-Oleoylcarnitine
   octadecenoylcarnitine(5) [extracellular] ⇌ octadecenoylcarnitine(5) [cytosol]

4646. C180 Transport into the Mitochondria
   stearoylcarnitine [cytosol] ⇌ stearoylcarnitine [mitochondria]
   Genes: SLC25A20

4647. Transport of O-Octadecanoyl-R-Carnitine
   Na+ [cytosol] + stearoylcarnitine [cytosol] → Na+ [extracellular] + stearoylcarnitine [extracellular]
   Genes: SLC22A5

4648. Transport of O-Octadecanoyl-R-Carnitine
   stearoylcarnitine [extracellular] ⇌ stearoylcarnitine [cytosol]

4649. C161 Transport into the Mitochondria, EC 2.3.1.21
   palmitoleoyl-carnitine [cytosol] ⇌ palmitoleoyl-carnitine [mitochondria]
   Genes: SLC25A20

4650. Transport of Palmitoleoyl-Carnitine
   Na+ [cytosol] + palmitoleoyl-carnitine [cytosol] → Na+ [extracellular] + palmitoleoyl-carnitine [extracellular]
   Genes: SLC22A5

4651. Transport of Palmitoleoyl-Carnitine
   palmitoleoyl-carnitine [extracellular] ⇌ palmitoleoyl-carnitine [cytosol]

4652. C160 Transport into the Mitochondria
   L-palmitoylcarnitine [cytosol] ⇌ L-palmitoylcarnitine [mitochondria]
   Genes: SLC25A20

4653. Transport of L-Palmitoylcarnitine
   L-palmitoylcarnitine [cytosol] + Na+ [cytosol] → L-palmitoylcarnitine [extracellular] + Na+ [extracellular]
   Genes: SLC22A5

4654. Transport of L-Palmitoylcarnitine
   L-palmitoylcarnitine [extracellular] ⇌ L-palmitoylcarnitine [cytosol]

4655. Pentadecanoate Transport into the Mitochondria, EC 4.2.1.17
   pentadecanoylcarnitine [cytosol] ⇌ pentadecanoylcarnitine [mitochondria]
   Genes: SLC25A20

4656. Transport of 6Z,9Z-Octadecadienoylcarnitine
   (6Z,9Z)-octadecadienoylcarnitine [cytosol] + Na+ [cytosol] → (6Z,9Z)-octadecadienoylcarnitine [extracellular] + Na+ [extracellular]
   Genes: SLC22A5

4657. Transport of 6Z,9Z-Octadecadienoylcarnitine
   (6Z,9Z)-octadecadienoylcarnitine [extracellular] ⇌ (6Z,9Z)-octadecadienoylcarnitine [cytosol]

4658. Transport of Elaidic Carnitine, Sodium Symport, EC 3.1.1.4
   (9E)-octadecenoylcarnitine [cytosol] + Na+ [cytosol] → (9E)-octadecenoylcarnitine [extracellular] + Na+ [extracellular]

4659. Transport of Elaidic Carnitine, Sodium Symport (reversible), EC 3.1.1.4
   (9E)-octadecenoylcarnitine [extracellular] + Na+ [extracellular] → (9E)-octadecenoylcarnitine [cytosol] + Na+ [cytosol]

4660. Transport of Elaidic Carnitine by Diffusion
   (9E)-octadecenoylcarnitine [cytosol] ⇌ (9E)-octadecenoylcarnitine [extracellular]

4661. Transport of Dimethylnonanoylcarnitine from Peroxisomes to Cytosol
   4,8-dimethylnonanoylcarnitine [peroxisome] ⇌ 4,8-dimethylnonanoylcarnitine [cytosol]
   Genes: SLC25A20

4662. Transport of Diacylglycerol, Endoplasmatic Reticulum, EC 3.5.4.4
   1,2-diacylglycerol-LD-TAG pool [endoplasmic reticulum] → 1,2-diacylglycerol-LD-TAG pool [cytosol]

4663. Diacylglycerol Transport, EC 2.7.1.107
   1,2-diacylglycerol-LD-TAG pool [extracellular] ⇌ 1,2-diacylglycerol-LD-TAG pool [cytosol]

4664. MAR00164
   valeric acid [extracellular] ⇌ valeric acid [cytosol]
   Genes: SLC27A6 or FABP3 or SLC27A1 or CD36 or SLC27A3 or FABP2 or FABP1 or FABP7 or FABP5 or SLC27A4 or FABP6 or FABP4 or FABP12 or FABP9

4665. MAR00166
   pentanoyl-CoA [cytosol] ⇌ pentanoyl-CoA [mitochondria]

4666. MAR00167
   hexanoic acid [extracellular] ⇌ hexanoic acid [cytosol]
   Genes: SLC27A6 or FABP3 or SLC27A1 or CD36 or SLC27A3 or FABP2 or FABP1 or FABP7 or FABP5 or SLC27A4 or FABP6 or FABP4 or FABP12 or FABP9